One subsystem of bin_155 (David-Lee86/min-com-choc), a genome-scale metabolic model of an organism or community that the file does not name: 3 reactions and 10 genes.

- (S)-2-aminobutanoate + 2-oxoglutarate <=> L-glutamate + 2-oxobutanoate in the cytosol. RXN-20408, no gene assigned.
- L-glutamate + (S)-2-aminobutanoate + ATP => γ-L-glutamyl-(S)-2-aminobutanoate + ADP + phosphate + H+ in the cytosol. RXN-20400, encoded by (bin_155_contig555_5456_5635_-) or (bin_155_contig555_4794_4991_-) or (bin_155_contig555_4969_5094_-) or (bin_155_contig555_5924_6112_-) or (bin_155_contig555_5154_5357_-) or (bin_155_contig555_4291_4659_-).
- glycine + γ-L-glutamyl-(S)-2-aminobutanoate + ATP => ophthalmate + ADP + phosphate + H+ in the cytosol. RXN-20401, encoded by (bin_155_contig93_24730_25038_-) or (bin_155_contig93_23653_24090_-) or (bin_155_contig93_24113_24265_-) or (bin_155_contig93_24352_24525_-).

Genes: bin_155_contig93_24730_25038_-, bin_155_contig93_23653_24090_-, bin_155_contig93_24113_24265_-, bin_155_contig93_24352_24525_-, bin_155_contig555_5456_5635_-, bin_155_contig555_4794_4991_-, bin_155_contig555_4969_5094_-, bin_155_contig555_5924_6112_-, bin_155_contig555_5154_5357_-, bin_155_contig555_4291_4659_-

Subsystem: ophthalmate biosynthesis